One subsystem of Lactobacillus taiwanensis DSM 21401 (Tjmoutinho/Lactobacillus), a genome-scale metabolic model of Lactobacillus taiwanensis DSM 21401: 5 reactions and 2 genes.
The model file names no subsystems; reactions are grouped by the subsystem or pathway that their identifiers have in BiGG, VMH, KEGG or MetaCyc, so a group may be only a fragment of its pathway.

reaction | equation | compartment | EC | gene rule | PMID
5-Hydroxykynurenamine decarboxy-lyase | CO2 + 5-Hydroxykynurenamine ⇌ H+ + 5-Hydroxykynurenine | cytosol | 4.1.1.28 | 1423809_._3_._peg_._800 | -
L-Tryptophan decarboxy-lyase | L-Tryptophan + H+ → CO2 + Tryptamine | cytosol | 4.1.1.105, 4.1.1.28 | 1423809_._3_._peg_._800 | -
rxn03366 | H2O + NADP + 5-(2'-Formylethyl)-4,6-dihydroxypicolinate ⇌ NADPH + 2 H+ + 5-(2'-Carboxyethyl)-4,6-dihydroxypicolinate | cytosol | 1.2.1.- | 1423809_._3_._peg_._610 | -
rxn03365 | H2O + NAD + 5-(2'-Formylethyl)-4,6-dihydroxypicolinate ⇌ NADH + 2 H+ + 5-(2'-Carboxyethyl)-4,6-dihydroxypicolinate | cytosol | 1.2.1.- | 1423809_._3_._peg_._610 | -
5-Hydroxy-L-tryptophan decarboxy-lyase | H+ + 5-Hydroxy-L-tryptophan ⇌ CO2 + Serotonin | cytosol | 4.1.1.28 | 1423809_._3_._peg_._800 | -

Genes: 1423809_._3_._peg_._800, 1423809_._3_._peg_._610

Subsystem: Tryptophan metabolism